Glycine and Serine Metabolism in an organism or community that the file does not name
Subsystem of NT5021 (franciscozorrilla/melanie_screen_GEMs), a genome-scale metabolic model of an organism or community that the file does not name. It holds 12 reactions and 10 genes.
The model file names no subsystems; reactions are grouped by the subsystem or pathway that their identifiers have in BiGG, VMH, KEGG or MetaCyc, so a group may be only a fragment of its pathway.

- L-Alanine + Glyoxylate <=> Glycine + Pyruvate in the cytosol. Alanine glyoxylate aminotransferase  irreversible (EC 2.6.1.44), no gene assigned.
- L-Serine + 5,6,7,8-Tetrahydrofolate <=> Glycine + H2O + 5,10-Methylenetetrahydrofolate in the cytosol. Glycine hydroxymethyltransferase, reversible (EC 2.1.2.1), encoded by NZ_AP021898_1_1817.
- Acetyl-CoA + Glycine <=> L-2-Amino-3-oxobutanoate + Coenzyme A in the cytosol. Glycine C-acetyltransferase (EC 2.3.1.37), encoded by NZ_AP021898_1_85.
- Nicotinamide adenine dinucleotide phosphate + D-Serine <=> 2-Aminomalonate semialdehyde + H+ + Nicotinamide adenine dinucleotide phosphate - reduced in the cytosol. D-serine dehydrogenase, no gene assigned.
- Nicotinamide adenine dinucleotide phosphate + L-Serine <=> 2-Aminomalonate semialdehyde + H+ + Nicotinamide adenine dinucleotide phosphate - reduced in the cytosol. L-serine dehydrogenase (EC 1.1.1.276), encoded by NZ_AP021898_1_412.
- ATP + (R)-Glycerate => D-Glycerate 2-phosphate + ADP + H+ in the cytosol. Glycerate kinase (EC 2.7.1.31), no gene assigned.
- 3-Phospho-D-glycerate + Nicotinamide adenine dinucleotide => 3-Phosphohydroxypyruvate + H+ + Nicotinamide adenine dinucleotide - reduced in the cytosol. Phosphoglycerate dehydrogenase (EC 1.1.1.95), encoded by NZ_AP021898_1_999.
- 3-Phosphohydroxypyruvate + L-Glutamate => 2-Oxoglutarate + O-Phospho-L-serine in the cytosol. Phosphoserine transaminase (EC 2.6.1.52), encoded by NZ_AP021898_1_1001.
- H2O + O-Phospho-L-serine => Phosphate + L-Serine in the cytosol. Phosphoserine phosphatase (L-serine) (EC 3.1.3.3), encoded by NZ_AP021898_1_489.
- L-Serine => Ammonium + Pyruvate in the cytosol. L-serine deaminase (EC 4.3.1.19), encoded by NZ_AP021898_1_1384 or NZ_AP021898_1_2183 or NZ_AP021898_1_640.
- D-Serine => Ammonium + Pyruvate in the cytosol. D-serine deaminase (EC 4.3.1.18), no gene assigned.
- Nicotinamide adenine dinucleotide + L-Threonine => L-2-Amino-3-oxobutanoate + H+ + Nicotinamide adenine dinucleotide - reduced in the cytosol. L-threonine dehydrogenase (EC 1.1.1.103), encoded by NZ_AP021898_1_243.

Genes: NZ_AP021898_1_1817, NZ_AP021898_1_85, NZ_AP021898_1_412, NZ_AP021898_1_999, NZ_AP021898_1_1001, NZ_AP021898_1_489, NZ_AP021898_1_1384, NZ_AP021898_1_2183, NZ_AP021898_1_640, NZ_AP021898_1_243